# Cardiolipin Biosynthesis CL(11:0/i-13:0/16:0/25:0) (SMP0187197)

Organism: Homo sapiens
Category: Metabolite Pathway / Metabolic

## Reactions among these elements
1. Dihydroxyacetone phosphate + NADH => Glycerol 3-phosphate + NAD; catalyst: Glycerol-3-phosphate dehydrogenase [NAD(+)], cytoplasmic (GPD1)

## Proteins
Glycerol-3-phosphate dehydrogenase [NAD(+)], cytoplasmic (GPD1, P21695); 1-Acyl-sn-glycerol-3-phosphate acyltransferase epsilon (AGPAT5, Q9NUQ2); Phosphatidate cytidylyltransferase 2 (CDS2, O95674); CDP-diacylglycerol--glycerol-3-phosphate 3-phosphatidyltransferase, mitochondrial (PGS1, Q32NB8); Phosphatidylglycerophosphatase and protein-tyrosine phosphatase 1 (PTPMT1, Q8WUK0); Cardiolipin synthase (CRLS1, Q9UJA2); Glycerol-3-phosphate acyltransferase

## Genes in the diagram
GPAM

## Metabolites
CDP-DG(16:0/25:0); Coenzyme A; Cytidine monophosphate; Cytidine triphosphate; Dihydroxyacetone phosphate; Glycerol 3-phosphate; Hydrogen Ion; Isotridecanoyl-CoA; NAD; NADH; PG(16:0/16:0); Phosphate; Pyrophosphate; Undecanoyl-CoA; Water

## Summary
Cardiolipin (CL) is an important component of the inner mitochondrial membrane where it constitutes about 20% of the total lipid composition. It is essential for the optimal function of numerous enzymes that are involved in mitochondrial energy metabolism (Wikipedia). Cardiolipin biosynthesis occurs mainly in the mitochondria, but there also exists an alternative synthesis route for CDP-diacylglycerol that takes place in the endoplasmic reticulum. This second route may supplement this pathway. All membrane-localized enzymes are coloured dark green in the image. First, dihydroxyacetone phosphate (or glycerone phosphate) from glycolysis is used by the cytosolic enzyme glycerol-3-phosphate dehydrogenase [NAD(+)] to synthesize sn-glycerol 3-phosphate. Second, the mitochondrial outer membrane enzyme glycerol-3-phosphate acyltransferase esterifies an acyl-group to the sn-1 position of sn-glycerol 3-phosphate to form 1-acyl-sn-glycerol 3-phosphate (lysophosphatidic acid or LPA). Third, the enzyme 1-acyl-sn-glycerol-3-phosphate acyltransferase converts LPA into phosphatidic acid (PA or 1,2-diacyl-sn-glycerol 3-phosphate) by esterifying an acyl-group to the sn-2 position of the glycerol backbone. PA is then transferred to the inner mitochondrial membrane to continue cardiolipin synthesis. Fourth, magnesium-dependent phosphatidate cytidylyltransferase catalyzes the conversion of PA into CDP-diacylglycerol. Fifth, CDP-diacylglycerol--glycerol-3-phosphate 3-phosphatidyltransferase synthesizes phosphatidylglycerophosphate (PGP). Sixth, phosphatidylglycerophosphatase and protein-tyrosine phosphatase dephosphorylates PGP to form phosphatidylglycerol (PG). Last, cardiolipin synthase catalyzes the synthesis of cardiolipin by transferring a phosphatidyl group from a second CDP-diacylglycerol to PG. It requires a divalent metal cation cofactor.

## References
PMID 16678169, PMID 21173190, PMID 22409430, PMID 16460752, PMID 24549054, PMID 7772607, PMID 14702039, PMID 17974005